Cardiolipin Biosynthesis CL(14:0/i-14:0/i-14:0/18:0) (SMP0277541)

Organism: Mus musculus
Category: Metabolite Pathway / Metabolic

Summary
Cardiolipin (CL) is an important component of the inner mitochondrial membrane where it constitutes about 20% of the total lipid composition. It is essential for the optimal function of numerous enzymes that are involved in mitochondrial energy metabolism (Wikipedia). Cardiolipin biosynthesis occurs mainly in the mitochondria, but there also exists an alternative synthesis route for CDP-diacylglycerol that takes place in the endoplasmic reticulum. This second route may supplement this pathway. All membrane-localized enzymes are coloured dark green in the image. First, dihydroxyacetone phosphate (or glycerone phosphate) from glycolysis is used by the cytosolic enzyme glycerol-3-phosphate dehydrogenase [NAD(+)] to synthesize sn-glycerol 3-phosphate. Second, the mitochondrial outer membrane enzyme glycerol-3-phosphate acyltransferase esterifies an acyl-group to the sn-1 position of sn-glycerol 3-phosphate to form 1-acyl-sn-glycerol 3-phosphate (lysophosphatidic acid or LPA). Third, the enzyme 1-acyl-sn-glycerol-3-phosphate acyltransferase converts LPA into phosphatidic acid (PA or 1,2-diacyl-sn-glycerol 3-phosphate) by esterifying an acyl-group to the sn-2 position of the glycerol backbone. PA is then transferred to the inner mitochondrial membrane to continue cardiolipin synthesis. Fourth, magnesium-dependent phosphatidate cytidylyltransferase catalyzes the conversion of PA into CDP-diacylglycerol. Fifth, CDP-diacylglycerol--glycerol-3-phosphate 3-phosphatidyltransferase synthesizes phosphatidylglycerophosphate (PGP). Sixth, phosphatidylglycerophosphatase and protein-tyrosine phosphatase dephosphorylates PGP to form phosphatidylglycerol (PG). Last, cardiolipin synthase catalyzes the synthesis of cardiolipin by transferring a phosphatidyl group from a second CDP-diacylglycerol to PG. It requires a divalent metal cation cofactor.

Reactions among these elements
1. Dihydroxyacetone phosphate + NADH => Glycerol 3-phosphate + NAD; catalysed by Glycerol-3-phosphate dehydrogenase [NAD(+)], cytoplasmic (Gpd1)
2. Tetradecanoyl-CoA  + Glycerol 3-phosphate => Coenzyme A + LysoPA(14:0/0:0); catalysed by Glycerol-3-phosphate acyltransferase (Gpam), glycerol-3-phosphate acyltransferase

Proteins
Glycerol-3-phosphate dehydrogenase [NAD(+)], cytoplasmic (Gpd1, P13707); Glycerol-3-phosphate dehydrogenase [NAD(+)], cytoplasmic (Gpd1, Q5DTS5); 1-Acyl-sn-glycerol-3-phosphate acyltransferase epsilon (Agpat5, Q9D1E8); 1-acyl-sn-glycerol-3-phosphate acyltransferase epsilon (Agpat5, Q8CGN6); Phosphatidate cytidylyltransferase 2 (Cds2, Q99L43); Phosphatidate cytidylyltransferase 2 (Cds2, Q6NSU1); CDP-diacylglycerol--glycerol-3-phosphate 3-phosphatidyltransferase, mitochondrial (Pgs1, Q8BHF7); CDP-diacylglycerol--glycerol-3-phosphate 3-phosphatidyltransferase, mitochondrial (Pgs1, Q8R4R7); Phosphatidylglycerophosphatase and protein-tyrosine phosphatase 1 (Ptpmt1, Q66GT5); Phosphatidylglycerophosphatase and protein-tyrosine phosphatase 1 (Ptpmt1, Q9D622); Glycerol-3-phosphate acyltransferase; Cardiolipin synthase

Genes in the diagram
Gpam, Crls1

Metabolites
Coenzyme A; Cytidine monophosphate; Cytidine triphosphate; Dihydroxyacetone phosphate; Glycerol 3-phosphate; Hydrogen Ion; Isotetradecanoyl-CoA; LysoPA(14:0/0:0); NAD; NADH; PG(16:0/16:0); Phosphate; Pyrophosphate; Tetradecanoyl-CoA ; Water

References
PMID 3027100, PMID 3755721, PMID 3015943, PMID 1721057, PMID 16682971, PMID 16141072